EMBL GEMs Lactobacillus rhamnosus GG GG ATCC 53103: Glycine, serine, alanine, and threonine metabolism
Organism: Lactobacillus rhamnosus GG GG ATCC 53103
3 reactions and 2 genes.
The model file names no subsystems; reactions are grouped by the subsystem or pathway that their identifiers have in BiGG, VMH, KEGG or MetaCyc, so a group may be only a fragment of its pathway.

- L-Homoserine + NAD+ <-> L-Aspartate 4-semialdehyde + H+ + NADH in the cytosol. HSDx (EC 1.1.1.3), encoded by WP_014569938.1.
- L-Allo-threonine -> Acetaldehyde + Glycine in the cytosol. L-allo-Threonine Aldolase (EC 4.1.2.5), encoded by glyA.
- L-Threonine -> Acetaldehyde + Glycine in the cytosol. Threonine aldolase (EC 4.1.2.5), encoded by glyA.

Genes: WP_014569938.1, glyA